Bacteroides eggerthii DSM 20697 (cgj-tang/MAMBO_MCMC_run), a genome-scale metabolic model of Bacteroides eggerthii DSM 20697: subsystems with one or two reactions
The model file names no subsystems; reactions are grouped by the subsystem or pathway that their identifiers have in BiGG, VMH, KEGG or MetaCyc, so a group may be only a fragment of its pathway.

Aminobenzoate degradation
1. 4-Nitrophenyl phosphate phosphohydrolase (4NTPPH2), EC 3.1.3.1, 3.1.3.2, 3.1.3.41
   4-nitrophenyl phosphate(2-) + H2O -> H+ + phosphate + 4-Hydroxynitrobenzene, p-Nitrophenol  (cytosol)
   Genes: 0000000.0.peg.3341 or 0000000.0.peg.987

Murein Recycling
1. N-acetylglucosamine kinase (ACGAMK), EC 2.7.1.59
   N-acetyl-D-glucosamine + ATP -> N-acetyl-D-glucosamine 6-phosphate(2-) + ADP + H+  (cytosol)

Energy Production and Conversion
1. pyruvatethiamin diphosphate acetaldehydetransferase (ACLS_a), EC 2.2.1.6
   H+ + pyruvate + Thiamine diphosphate -> CO2 + Hydroxy ethyl Thiamin diphosphate  (cytosol)
   Genes: 483216.6.peg.267 and 483216.6.peg.268

Amino Acid Metabolism
1. 2-Acetolactate pyruvate-lyase (carboxylating) (ACLS_b), EC 2.2.1.6
   (S)-2-Acetolactate + Thiamine diphosphate <-> Hydroxy ethyl Thiamin diphosphate + pyruvate  (cytosol)
   Genes: 483216.6.peg.267 and 483216.6.peg.268
2. ornithine transacetylase (ORNTAC), EC 2.3.1.35
   N(2)-acetyl-L-ornithine + L-glutamate(1-) <-> N-acetyl-L-glutamate(2-) + Ornithine  (cytosol)
   Genes: 483216.6.peg.3258

UREA CYCLE
1. Acetylornithine deacetylase, reversible (ACODAr), EC 3.5.1.14, 3.5.1.16
   N(2)-acetyl-L-ornithine + H2O <-> acetate + Ornithine  (cytosol)
   Genes: 0000000.0.peg.3258

Vitamins and Cofactor Biosynthesis
1. adenosylcobinamide-phosphate synthase (ADCPS1), EC 6.3.1.10
   adenosyl-cobyric acid + 1-Aminopropan-2-ol + ATP -> Adenosyl cobinamide + ADP + H+ + phosphate  (cytosol)
   Genes: 0000000.0.peg.2325
2. adenosylcobinamide-phosphate synthase (ADCPS2), EC 6.3.1.10
   adenosyl-cobyric acid + D-1-Aminopropan-2-ol O-phosphate + ATP -> Adenosyl cobinamide phosphate + ADP + H+ + phosphate  (cytosol)
   Genes: 0000000.0.peg.2325

Vitamin B12 metabolism
1. Adenosyl cobinamide kinase (GTP) (ADOCBIK2), EC 2.7.1.156
   Adenosyl cobinamide + GTP -> Adenosyl cobinamide phosphate + GDP + H+  (cytosol)
   Genes: 0000000.0.peg.2321
2. threonine-phosphate decarboxylase (THRPD), EC 4.1.1.81
   H+ + L-Threonine O-3-phosphate -> D-1-Aminopropan-2-ol O-phosphate + CO2  (cytosol)
   Genes: 0000000.0.peg.2326

Selenoamino acid metabolism
1. adenylyl-selenate kinase (ADSELK), EC 2.7.1.25
   Adenylylselenate + ATP -> 3'-Phosphoadenylylselenate + ADP + H+  (cytosol)
   Genes: 483216.6.peg.1213

Aminosugars metabolism
1. Hexosaminidase (AHEXASE3), EC 3.2.1.52
   N,N-diacetylchitobiose + H2O <-> 2 N-acetyl-D-glucosamine  (cytosol)
   Genes: 0000000.0.peg.2645 or 0000000.0.peg.352
2. UDP-N-acetylglucosamine 4-epimerase (UAG4E), EC 5.1.3.7
   UDP-N-acetyl-alpha-D-glucosamine(2-) <-> UDP-N-acetyl-D-galactosamine(2-)  (cytosol)
   Genes: 0000000.0.peg.1197 or 0000000.0.peg.1202 or 0000000.0.peg.2162 or 0000000.0.peg.2386 or 0000000.0.peg.82

Thiamine metabolism
1. 4-amino-5-hydroxymethyl-2-methylpyrimidine synthetase (AHMMPS)
   5-amino-1-(5-phospho-D-ribosyl)imidazole + H2O -> 4-Amino-5-hydroxymethyl-2-methylpyrimidine + glycolaldehyde + 0.5 O2 + phosphate  (cytosol)
   Genes: 0000000.0.peg.2214
2. Thiamin pyrophosphokinase (EC 2.7.6.2) (TMDPK), EC 4.2.3.1
   ATP + Thiamin -> AMP + H+ + Thiamine diphosphate  (cytosol)
   Genes: 0000000.0.peg.642

Redox Metabolism
1. aldehyde dehydrogenase (formaldehyde, NAD) (ALDD1), EC 1.2.1.46
   formaldehyde + H2O + NAD+ -> Formate + 2 H+ + NADH  (cytosol)
2. cytochrome oxidase bd (menaquinol-8: 2 protons) (CYTBD2), EC 1.10.3.12
   2 H+ [cytosol] + Menaquinol 8 [cytosol] + 0.5 O2 [cytosol] -> H2O [cytosol] + 2 H+ [extracellular] + Menaquinone 8 [cytosol]
   Genes: (0000000.0.peg.2001 and 0000000.0.peg.2002) or 0000000.0.peg.3005

Starch metabolism
1. amylose hydrolysis by alpha-1,4-amylase (AMYLe), EC 3.2.1.1
   amylose (n=300 repeat units, alpha-1,4-glc) + 199 H2O -> 100 D-glucose + 100 Maltose  (extracellular)

Phenylalanine, tyrosine and tryptophan biosynthesis
1. anthranilate synthase 2 (ANS2), EC 4.1.3.27
   chorismate + Ammonium -> anthranilate + H2O + H+ + pyruvate  (cytosol)
   Genes: 483216.6.peg.1432 and 483216.6.peg.1433
2. phosphoribosylanthranilate isomerase (PRAI), EC 5.3.1.24
   N-(5-Phospho-D-ribosyl)anthranilate <-> 1-(2-Carboxyphenylamino)-1-deoxy-D-ribulose 5-phosphate  (cytosol)
   Genes: 483216.6.peg.1429

Plant polysaccharide degradation
1. arabinotriose arabinosidase (ARABASE3e), EC 3.2.1.55
   Arabinotriose + 2 H2O -> 3 L-arabinose  (extracellular)
   Genes: 0000000.0.peg.1155 or 0000000.0.peg.1170 or 0000000.0.peg.1853
2. Xylan degradation, assumed extracellular (XYLAN_DEGe), EC 3.2.1.8
   527 H2O + Oat spelt xylan, MW 79200 (DOI: 10.1002/masy.200551405) = 528 xyl_D -> 528 aldehydo-D-xylose  (extracellular)

ATP-driven transport
1. L-arginine transport via ABC system (ARGabc), EC 3.6.3.21
   L-argininium(1+) [extracellular] + ATP [cytosol] + H2O [cytosol] -> ADP [cytosol] + L-argininium(1+) [cytosol] + H+ [cytosol] + phosphate [cytosol]

Respiration
1. ATP synthase (four protons for one ATP) (ATPS4), EC 3.6.3.14
   ADP [cytosol] + 4 H+ [extracellular] + phosphate [cytosol] -> ATP [cytosol] + H2O [cytosol] + 3 H+ [cytosol]
   Genes: 0000000.0.peg.2163 and 0000000.0.peg.2164 and 0000000.0.peg.2166 and 0000000.0.peg.2167 and 0000000.0.peg.2168 and 0000000.0.peg.2169 and 0000000.0.peg.2170 and 0000000.0.peg.2171
2. hydrogen:ferredoxin oxidoreductase (HYD4), EC 1.12.7.2
   Reduced ferredoxin -> Oxidized ferredoxin + Hydrogen  (cytosol)

Nitrogen metabolism
1. carbamate hydro-lyase (CBMTHL2), EC 4.2.1.104
   Carbamate + 2 H+ <-> CO2 + Ammonium  (cytosol)
2. carboxylic acid dissociation (H2CO3D), EC 4.2.1.1
   CO2 + H2O <-> H+ + Bicarbonate  (cytosol)

Alternate Carbon and Nitrogen source, Amines and Polyamines Metabolism
1. Choline sulfate sulfohydrolase (CHOLSH), EC 3.1.6.6
   Choline sulfate + H2O -> Choline + H+ + sulfate  (cytosol)
   Genes: 0000000.0.peg.131 or 0000000.0.peg.3057 or 0000000.0.peg.3171 or 0000000.0.peg.3391

Porphyrin and chlorophyll metabolism
1. cob(I)yrinic acid a,c-diamide adenosyltransferase (CYRDAAT), EC 2.5.1.17
   ATP + Cob(I)yrinate a,c diamide + H+ -> Adenosyl cobyrinate diamide + triphosphate(5-)  (cytosol)
   Genes: 0000000.0.peg.2781
2. ferroxidase (FERO), EC 1.16.3.1
   4 Fe2+ + 4 H+ + O2 -> 4 Fe3+ + 2 H2O  (cytosol)
   Genes: 0000000.0.peg.3137

Pyrimidine metabolism
1. dCMP deaminase (DCMPDA), EC 3.5.4.12
   dCMP + H2O + H+ <-> dUMP + Ammonium  (cytosol)
   Genes: 0000000.0.peg.880
2. Uridine kinase (ITP:Uridine) (URIK3), EC 3.2.1.18
   ITP(3-) + Uridine -> H+ + IDP(3-) + UMP  (cytosol)
   Genes: 0000000.0.peg.2557 or 0000000.0.peg.2816

Glyoxylate and dicarboxylate metabolism
1. 2-dehydro-3-deoxy-phosphogluconate aldolase (DDPGA), EC 4.1.2.14
   4-hydroxy-2-oxoglutarate(2-) <-> glyoxylate + pyruvate  (cytosol)
   Genes: 0000000.0.peg.1410
2. Glycolate dehydrogenase (NAD) (GLYCLTDxr), EC 1.1.1.26
   glycolate + NAD+ <-> glyoxylate + H+ + NADH  (cytosol)

Folate biosynthesis
1. dihydroneopterin aldolase (DHNPA), EC 4.1.2.25
   Dihydroneopterin -> 2-Amino-4-hydroxy-6-hydroxymethyl-7,8-dihydropteridine + glycolaldehyde  (cytosol)
   Genes: 0000000.0.peg.168
2. dihydropteroate synthase (DHPS), EC 2.5.1.15
   2-Amino-4-hydroxy-6-hydroxymethyl-7,8-dihydropteridine + 4-Aminobenzoate -> Dihydropteroate + H2O  (cytosol)
   Genes: 0000000.0.peg.3316

Riboflavin metabolism
1. GTP cyclohydrolase II (GTPCII), EC 3.5.4.25
   GTP + 3 H2O -> 2,5-Diamino-6-hydroxy-4-(5-phosphoribosylamino)-pyrimidine + Formate + 2 H+ + Diphosphate  (cytosol)
   Genes: 0000000.0.peg.2685
2. diaminohydroxyphosphoribosylaminopyrimidine deaminase (DHPPDA), EC 3.5.4.26
   2,5-Diamino-6-hydroxy-4-(5-phosphoribosylamino)-pyrimidine + H2O + H+ -> 5-Amino-6-(5-phosphoribosylamino)uracil + Ammonium  (cytosol)
   Genes: 0000000.0.peg.3374

Fatty Acid Degradation
1. fatty-acid--CoA ligase (tetradecanoate) (FACOAL140), EC 6.2.1.3
   ATP + CoA + tetradecanoate (n-C14:0) <-> AMP + Diphosphate + Tetradecanoyl-CoA (n-C14:0CoA)  (cytosol)
   Genes: 0000000.0.peg.163 or 0000000.0.peg.1986 or 0000000.0.peg.2379 or 0000000.0.peg.2913 or 0000000.0.peg.3259

Galactose metabolism
1. galactokinase (GALK), EC 2.7.1.6
   ATP + D-Galactose -> ADP + (2R,3R,4S,5R,6R)-3,4,5-trihydroxy-6-(hydroxymethyl)oxan-2-yl phosphate + H+  (cytosol)
   Genes: 0000000.0.peg.1172

Purine synthesis
1. phosphoribosylglycinamide synthetase (PRAGS), EC 6.3.4.13
   ATP + Glycine + 5-Phospho-beta-D-ribosylamine -> ADP + N1-(5-Phospho-D-ribosyl)glycinamide + H+ + phosphate  (cytosol)
   Genes: 483216.6.peg.3031
2. phosphoribosylglycinamide formyltransferase, irreversible (GARFTi), EC 2.1.2.2
   10-Formyltetrahydrofolate + N1-(5-Phospho-D-ribosyl)glycinamide -> N2-Formyl-N1-(5-phospho-D-ribosyl)glycinamide + H+ + 5,6,7,8-Tetrahydrofolate  (cytosol)
   Genes: 483216.6.peg.2364 or 483216.6.peg.3180

Glycine, serine and threonine metabolism
1. glycine-cleavage complex (GCCa), EC 1.4.4.2
   Glycine + H+ + Lipoylprotein -> S-Aminomethyldihydrolipoylprotein + CO2  (cytosol)
   Genes: 0000000.0.peg.2057

One carbon pool by folate
1. glycine cleavage complex (GCCb), EC 2.1.2.10
   S-Aminomethyldihydrolipoylprotein + 5,6,7,8-Tetrahydrofolate -> Dihydrolipolprotein + 5,10-Methylenetetrahydrofolate + Ammonium  (cytosol)
   Genes: 0000000.0.peg.1111 and 0000000.0.peg.2822

Peptidoglycan biosynthesis
1. glutamine synthetase (uaagmda) (GLNSP3), EC 6.3.1.2
   ATP + Ammonium + Undecaprenyl-diphospho-N-acetylmuramoyl-(N-acetylglucosamine)-L-ala-D-glu-meso-2,6-diaminopimeloyl-D-ala-D-ala -> ADP + H+ + phosphate + Undecaprenyl-diphospho-N-acetylmuramoyl-(N-acetylglucosamine)-L-alanyl-D-glutaminyl-meso-2,6-diaminopimeloyl-D-alanyl-D-alanine  (cytosol)
   Genes: 0000000.0.peg.1689

Glyoxylate Metabolism
1. glyoxalate carboligase (GLXCL), EC 4.1.1.47
   2 glyoxylate + H+ -> 2-Hydroxy-3-oxopropanoate + CO2  (cytosol)

Alternate Carbon and Nitrogen source, Dipeptide Metabolism
1. hydrolysis of glycylphenylalanine (GLYPHEHYc), EC 3.4.11.2, 3.4.13
   Glycylphenylalanine + H2O <-> Glycine + L-phenylalanine  (cytosol)
   Genes: 0000000.0.peg.1521 or 0000000.0.peg.2102 or 0000000.0.peg.2521 or 0000000.0.peg.2720

Amino acids and related molecules
1. Histidinol-phosphate aminotransferase (EC 2.6.1.9) (HSTPTr)
   2-Oxoglutarate + L-Histidinol phosphate <-> L-glutamate(1-) + 3-(Imidazol-4-yl)-2-oxopropyl phosphate  (cytosol)
   Genes: 483216.6.peg.2575

Phenylalanine metabolism
1. L-arogenate:2-oxoglutarate aminotransferase (LARGNAT), EC 2.6.1.57
   L-Arogenate + Oxaloacetate <-> L-aspartate(1-) + Prephenate  (cytosol)
   Genes: 483216.6.peg.113
2. phenylacetate-CoA ligase (PACCOALr), EC 6.2.1.30
   ATP + CoA + phenylacetate <-> AMP + phenylacetyl-CoA(4-) + Diphosphate  (cytosol)

Methylglyoxal Metabolism
1. methylglyoxal synthase (MGSA), EC 4.2.3.3
   Dihydroxyacetone phosphate -> methylglyoxal + phosphate  (cytosol)
   Genes: 0000000.0.peg.167
2. lactoylglutathione lyase (LGTHL), EC 4.4.1.5
   Reduced glutathione + methylglyoxal -> (R)-S-lactoylglutathionate(1-)  (cytosol)
   Genes: 0000000.0.peg.1266

Tyrosine metabolism
1. Arogenate dehydrogenase (NAD+) (L_AROND), EC 1.3.1.43
   L-Arogenate + NAD+ <-> CO2 + NADH + L-tyrosine  (cytosol)
   Genes: 483216.6.peg.111
2. phenylacetate-CoA ligase (hydroxyphenylacetate) (PACCOAL2r), EC 6.2.1.-
   4-hydroxyphenylacetate + ATP + CoA <-> AMP + 4-Hydroxyphenylacetyl-CoA + Diphosphate  (cytosol)

Anaplerotic Reactions
1. malic enzyme (NADP) (ME2), EC 1.1.1.40
   (S)-malate(2-) + NADP+ -> CO2 + NADPH + pyruvate  (cytosol)
   Genes: 0000000.0.peg.351

Propanoate metabolism
1. Methylmalonyl-CoA mutase (MMM2r), EC 5.4.99.2
   Succinyl-CoA <-> (R)-methylmalonyl-CoA(5-)  (cytosol)
   Genes: 0000000.0.peg.226 and 0000000.0.peg.227

Oxidoreduction of electron transfer metabolites
1. NADH dehydrogenase (ubiquinone-8 & 3.5 protons) (NADH6), EC 1.6.5.3
   4.5 H+ [cytosol] + NADH [cytosol] + Ubiquinone-8 [cytosol] -> 3.5 H+ [extracellular] + NAD+ [cytosol] + Ubiquinol-8 [cytosol]
   Genes: 0000000.0.peg.1535 and 0000000.0.peg.1536 and 0000000.0.peg.1537 and 0000000.0.peg.1538 and 0000000.0.peg.1539 and 0000000.0.peg.1540 and 0000000.0.peg.1541 and 0000000.0.peg.1542 and 0000000.0.peg.1543 and 0000000.0.peg.1544

Nucleotides and nucleic acids
1. NAD kinase (dTTP) (NADK2), EC 2.7.1.23
   dTTP + NAD+ -> dTDP + H+ + NADP+  (cytosol)
   Genes: 0000000.0.peg.96

Nicotinate and nicotinamide metabolism
1. NAPRTase (NAPRT), EC 6.3.4.21
   H+ + Nicotinate + 5-Phospho-alpha-D-ribose 1-diphosphate -> Nicotinate D-ribonucleotide + Diphosphate  (cytosol)

Purine metabolism
1. nucleoside-diphosphate kinase (ATP:IDP) (NDPK9), EC 2.7.4.6
   ATP + IDP(3-) <-> ADP + ITP(3-)  (cytosol)

Vitamin B2 metabolism
1. 5-nucleotidase (dTMP) (NTD5_a), EC 3.1.3.35, 3.1.3.5, 3.1.3.89
   H2O + NMN -> phosphate + N-Ribosylnicotinamide  (cytosol)
   Genes: 0000000.0.peg.1935 or (0000000.0.peg.2643 and 0000000.0.peg.2644)

Pyrimidine synthesis
1. Orotidine-5'-phosphate pyrophosphate phosphoribosyltransferase (OROTPT), EC 2.4.2.10
   Orotate + 5-Phospho-alpha-D-ribose 1-diphosphate -> Orotidine 5'-phosphate + Diphosphate  (cytosol)
   Genes: 483216.6.peg.3377
2. uridine kinase (dTTP:Uridine) (URIK9), EC 2.7.1.48
   dTTP + Uridine -> dTDP + H+ + UMP  (cytosol)

TCA cycle
1. pyruvate carboxylase (PC), EC 6.4.1.1
   ATP + Bicarbonate + pyruvate -> ADP + H+ + Oxaloacetate + phosphate  (cytosol)
   Genes: 0000000.0.peg.2035

Gluconeogenesis
1. pyruvate dehydrogenase (lipoamide) (PDHa), EC 1.2.4.1
   H+ + lipoamide + pyruvate -> S-Acetyldihydrolipoamide + CO2  (cytosol)
2. pyruvate dehydrogenase (dihydrolipoamide) reversible (PDHbr), EC 2.3.1.12
   S-Acetyldihydrolipoamide + CoA <-> Acetyl-CoA + dihydrolipoamide  (cytosol)
   Genes: 0000000.0.peg.633

Central Metabolism
1. Pyruvate,phosphate dikinase. (PPDK), EC 2.7.9.1
   ATP + phosphate + pyruvate -> AMP + H+ + Phosphoenolpyruvate + Diphosphate  (cytosol)
   Genes: 0000000.0.peg.2109

CoA Biosynthesis
1. phosphopantothenate-cysteine ligase (PPNCL3), EC 3.1.3.4
   D-4'-Phosphopantothenate + ATP + L-cysteine -> N-((R)-4-Phosphopantothenoyl)-L-cysteine + AMP + H+ + Diphosphate  (cytosol)
   Genes: 0000000.0.peg.1312

LIPOATE METABOLISM
1. RE1944 (RE1944C), EC 2.3.1.65
   ATP + Lipoate <-> lipoyl-AMP(1-) + Diphosphate  (cytosol)
   Genes: 0000000.0.peg.632

Nucleotides
1. sulfate adenylyltransferase (SADT), EC 2.7.7.4
   ATP + H+ + sulfate -> 5'-adenylyl sulfate(2-) + Diphosphate  (cytosol)
   Genes: 0000000.0.peg.1214 and 0000000.0.peg.1215

ROS Detoxification
1. superoxide dismutase (SPODM), EC 1.15.1.1
   2 H+ + 2 superoxide -> Hydrogen peroxide + O2  (cytosol)
   Genes: 0000000.0.peg.2112
2. hydrogen-peroxide:hydrogen-peroxide oxidoreductase EC:1.11.1.6 (r0010)
   2 Hydrogen peroxide -> 2 H2O + O2  (cytosol)
   Genes: 0000000.0.peg.2231

Cell wall
1. teichuronic acid n=45 unlinked GalNAc-GlcA repeated (TEICH45)
   45 UDP-N-acetyl-D-galactosamine(2-) + 45 UDP-D-glucuronate <-> 45 H+ + teichuronic acid (GlcA + GalNac, 45 repeating unit) + 45 UDP + 45 UMP  (cytosol)
   Genes: (0000000.0.peg.1421 and 0000000.0.peg.2351) or (0000000.0.peg.1421 and 0000000.0.peg.93)

Cofactor and Prosthetic Group Metabolism
1. hydrogen peroxide reductase (thioredoxin) (THIORDXi), EC 1.11.1.7
   Hydrogen peroxide + Reduced thioredoxin -> 2 H2O + Oxidized thioredoxin  (cytosol)
   Genes: 0000000.0.peg.1470 or 0000000.0.peg.2603

Sulfur metabolism
1. Thioredoxin reductase (EC 1.8.1.9) (TRDRr)
   H+ + NADPH + Oxidized thioredoxin <-> NADP+ + Reduced thioredoxin  (cytosol)
   Genes: 0000000.0.peg.970

Tryptophan metabolism
1. (1S,2R)-1-C-(indol-3-yl)glycerol 3-phosphate (TRPS3r), EC 4.2.1.20
   C-(3-Indolyl)-glycerol 3-phosphate <-> Glyceraldehyde 3-phosphate + Indole  (cytosol)
   Genes: (483216.6.peg.1428 and 483216.6.peg.1434) or 483216.6.peg.1850 or 483216.6.peg.2384
2. Tryptophan synthase (indole), reversible (TRPS2r), EC 4.2.1.20
   Indole + L-serine <-> H2O + L-tryptophan  (cytosol)
   Genes: (483216.6.peg.1428 and 483216.6.peg.1434) or 483216.6.peg.1850 or 483216.6.peg.2384

Ubiquinone Biosynthesis
1. URFGTT, EC 2.1.1.-
   2-Octaprenyl-6-methoxy-1,4-benzoquinone + S-Adenosyl-L-methionine -> 2-Octaprenyl-3-methyl-6-methoxy-1,4-benzoquinone + S-Adenosyl-L-homocysteine + H+  (cytosol)
   Genes: 0000000.0.peg.1610